Transport in an organism or community that the file does not name
Subsystem of SRR9221913.asm1 (Gibbons-Lab/2021_microbiome_course_data), a genome-scale metabolic model of an organism or community that the file does not name. It holds 161 reactions and 125 genes.
The model file names no subsystems; reactions are grouped by the subsystem or pathway that their identifiers have in BiGG, VMH, KEGG or MetaCyc, so a group may be only a fragment of its pathway.

1. 2 Phosphoglycolate transport inout via proton symport (2PGLYCt6)
   2-Phosphoglycolate [extracellular space] + H+ [extracellular space] <-> 2-Phosphoglycolate [cytosol] + H+ [cytosol]

2. MNXR68734 (4HBAt)
   4-Hydroxy-benzyl alcohol [extracellular space] <-> 4-Hydroxy-benzyl alcohol [cytosol]

3. Trans-4-Hydroxy-L-proline transport (transport mechanism unknown - evidence from biolog data) (4HPRO_LT_Et)
   Trans 4 Hydroxy L proline [extracellular space] <-> Trans 4 Hydroxy L proline [cytosol]

4. N-Acetyl-D-glucosamine transport via PEP:Pyr PTS (ACGApts)
   N-Acetyl-D-glucosamine [extracellular space] + Phosphoenolpyruvate [cytosol] -> N-Acetyl-D-glucosamine 6-phosphate [cytosol] + Pyruvate [cytosol]
   Genes: k141_19_54

5. Dipeptide transport via ABC system ala-gln (ALAGLNtr)
   Ala-Gln [extracellular space] + ATP [cytosol] + H2O [cytosol] -> ADP [cytosol] + Ala-Gln [cytosol] + H+ [cytosol] + Phosphate [cytosol]

6. Dipeptide transport via ABC system ala-gly (ALAGLYtr)
   L-alanylglycine [extracellular space] + ATP [cytosol] + H2O [cytosol] -> ADP [cytosol] + L-alanylglycine [cytosol] + H+ [cytosol] + Phosphate [cytosol]

7. Dipeptide transport via ABC system ala-his (ALAHIStr)
   Ala-His [extracellular space] + ATP [cytosol] + H2O [cytosol] -> ADP [cytosol] + Ala-His [cytosol] + H+ [cytosol] + Phosphate [cytosol]

8. Dipeptide transport via ABC system ala-leu (ALALEUt)
   Ala-Leu [extracellular space] + ATP [cytosol] + H2O [cytosol] -> ADP [cytosol] + Ala-Leu [cytosol] + H+ [cytosol] + Phosphate [cytosol]

9. Dipeptide transport via ABC system ala-thr (ALATHRtr)
   Ala-L-Thr-L [extracellular space] + ATP [cytosol] + H2O [cytosol] -> ADP [cytosol] + Ala-L-Thr-L [cytosol] + H+ [cytosol] + Phosphate [cytosol]

10. L-alanine transport via ABC system (ALAabc)
   L-Alanine [extracellular space] + ATP [cytosol] + H2O [cytosol] -> ADP [cytosol] + L-Alanine [cytosol] + H+ [cytosol] + Phosphate [cytosol]
   Genes: k141_49_26 or k141_49_27 or k141_52_209 or k141_52_27 or (k141_26_139 and k141_42_10 and k141_42_11 and k141_42_7 and k141_42_9)

11. D-Allose transport (transport mechanism unknown - evidence from biolog data) (ALL_D_Et)
   D-Allose [extracellular space] <-> D-Allose [cytosol]

12. ARBT6Pt
   Arbutin 6-phosphate [extracellular space] <-> Arbutin 6-phosphate [cytosol]

13. Arbutin transport via PEPPyr PTS (ARBTpts)
   Arbutin [extracellular space] + Phosphoenolpyruvate [cytosol] -> Arbutin 6-phosphate [cytosol] + Pyruvate [cytosol]
   Genes: k141_19_54

14. L-arabinose transport via proton symport (ARBt2r)
   L-Arabinose [extracellular space] + H+ [extracellular space] -> L-Arabinose [cytosol] + H+ [cytosol]
   Genes: k141_53_55

15. Arginineornithine antiporter (ARGORNt3)
   L-Arginine [extracellular space] + L Ornithine [cytosol] <-> L-Arginine [cytosol] + L Ornithine [extracellular space]
   Genes: k141_52_307

16. L-aspartate transport via ABC system (ASPabc), EC 3.6.3.21
   L-Aspartate [extracellular space] + ATP [cytosol] + H2O [cytosol] -> ADP [cytosol] + L-Aspartate [cytosol] + H+ [cytosol] + Phosphate [cytosol]
   Genes: k141_49_26 or k141_49_27 or k141_52_209 or k141_52_27 or (k141_49_26 and k141_49_27)

17. L aspartate reversible transport via proton symport (ASPt2r)
   L-Aspartate [extracellular space] + H+ [extracellular space] -> L-Aspartate [cytosol] + H+ [cytosol]
   Genes: k141_52_173 or k141_52_264

18. Biotin ABC transporter (BTNt)
   ATP [cytosol] + Biotin [extracellular space] + H2O [cytosol] -> ADP [cytosol] + Biotin [cytosol] + H+ [cytosol] + Phosphate [cytosol]
   Genes: k141_58_33 and k141_58_34 and k141_58_35

19. Calcium efflux  via ABC system (CA2abc1), EC 3.6.3.8
   ATP [cytosol] + Calcium [cytosol] + H2O [cytosol] -> ADP [cytosol] + Calcium [extracellular space] + H+ [cytosol] + Phosphate [cytosol]
   Genes: k141_30_7

20. Cadmium transport out via ABC system (CD2abc1), EC 3.6.3.3, 3.6.3.46
   ATP [cytosol] + Cadmium [cytosol] + H2O [cytosol] -> ADP [cytosol] + Cadmium [extracellular space] + H+ [cytosol] + Phosphate [cytosol]
   Genes: k141_15_98 or k141_58_43

21. Cellobiose transport (transport mechanism unknown - evidence from biolog data) (CELLB_Et)
   Cellobiose [extracellular space] <-> Cellobiose [cytosol]

22. Cellobiose transport via ATP transporter (CELLBabc)
   ATP [cytosol] + Cellobiose [extracellular space] + H2O [cytosol] -> ADP [cytosol] + Cellobiose [cytosol] + H+ [cytosol] + Phosphate [cytosol]
   Genes: k141_52_122 or (k141_42_32 and k141_52_122)

23. Cresol transport via diffusion (CRESOLtex)
   4-Cresol [cytosol] -> 4-Cresol [extracellular space]

24. L-carnitine transport via ABC system (CRNabc)
   ATP [cytosol] + L-Carnitine [extracellular space] + H2O [cytosol] -> ADP [cytosol] + L-Carnitine [cytosol] + H+ [cytosol] + Phosphate [cytosol]
   Genes: k141_19_100 and k141_19_101

25. Crotonobetaine transport in via ABC system (CTBTabc)
   ATP [cytosol] + Crotonobetaine [extracellular space] + H2O [cytosol] -> ADP [cytosol] + Crotonobetaine [cytosol] + H+ [cytosol] + Phosphate [cytosol]
   Genes: k141_19_100 or (k141_19_100 and k141_19_101)

26. L-cysteine transport via ABC system (CYSabc), EC 3.6.3.21
   ATP [cytosol] + L-Cysteine [extracellular space] + H2O [cytosol] -> ADP [cytosol] + L-Cysteine [cytosol] + H+ [cytosol] + Phosphate [cytosol]
   Genes: k141_49_26 or k141_49_27 or k141_52_209 or k141_52_27 or (k141_42_7 and k141_49_24 and k141_49_26)

27. Major Facilitator(MFS) TCDB:2.A.1.14.6 (Clt)
   Chloride [extracellular space] <-> Chloride [cytosol]
   Genes: k141_26_41

28. D-alanine transport via proton symport (DALAt2r)
   D-Alanine [extracellular space] + H+ [extracellular space] -> D-Alanine [cytosol] + H+ [cytosol]
   Genes: k141_26_35 or k141_47_17

29. Dodecanoate transport via proton symport (DDCAt2pp)
   Dodecanoate (n-C12:0) [periplasm] + H+ [periplasm] -> Dodecanoate (n-C12:0) [cytosol] + H+ [cytosol]

30. Dipeptide transport via ABC system  ala asp (DIPEPabc1)
   Ala L asp L [extracellular space] + ATP [cytosol] + H2O [cytosol] -> ADP [cytosol] + Ala L asp L [cytosol] + H+ [cytosol] + Phosphate [cytosol]
   Genes: k141_15_93 and k141_52_122

31. Dipeptide transport via ABC system  gly glu (DIPEPabc10)
   ATP [cytosol] + Gly glu L [extracellular space] + H2O [cytosol] -> ADP [cytosol] + Gly glu L [cytosol] + H+ [cytosol] + Phosphate [cytosol]
   Genes: k141_15_93 and k141_52_122

32. Dipeptide transport via ABC system  met ala (DIPEPabc12)
   ATP [cytosol] + H2O [cytosol] + Met L ala L C8H16N2O3S [extracellular space] -> ADP [cytosol] + H+ [cytosol] + Met L ala L C8H16N2O3S [cytosol] + Phosphate [cytosol]
   Genes: k141_15_93 and k141_52_122

33. Dipeptide transport via ABC system  gly asp (DIPEPabc13)
   ATP [cytosol] + Gly asp L [extracellular space] + H2O [cytosol] -> ADP [cytosol] + Gly asp L [cytosol] + H+ [cytosol] + Phosphate [cytosol]
   Genes: k141_15_93 and k141_52_122

34. Dipeptide transport via ABC system  gly pro L (DIPEPabc14)
   ATP [cytosol] + Gly pro L C7H12N2O3 [extracellular space] + H2O [cytosol] -> ADP [cytosol] + Gly pro L C7H12N2O3 [cytosol] + H+ [cytosol] + Phosphate [cytosol]
   Genes: k141_15_93 and k141_52_122

35. Dipeptide transport via ABC system  cgly (DIPEPabc15)
   ATP [cytosol] + Cys Gly [extracellular space] + H2O [cytosol] -> ADP [cytosol] + Cys Gly [cytosol] + H+ [cytosol] + Phosphate [cytosol]
   Genes: k141_15_93 and k141_52_122

36. Dipeptide transport via ABC system  ala glu (DIPEPabc3)
   Ala L glu L [extracellular space] + ATP [cytosol] + H2O [cytosol] -> ADP [cytosol] + Ala L glu L [cytosol] + H+ [cytosol] + Phosphate [cytosol]
   Genes: k141_15_93 and k141_52_122

37. Dipeptide transport via ABC system  gly asn (DIPEPabc8)
   ATP [cytosol] + Gly asn L [extracellular space] + H2O [cytosol] -> ADP [cytosol] + Gly asn L [cytosol] + H+ [cytosol] + Phosphate [cytosol]
   Genes: k141_15_93 and k141_52_122

38. 5-Deoxy-D-ribose transport by diffusion (DRIBtex_1)
   5'-deoxyribose [cytosol] -> 5'-deoxyribose [extracellular space]

39. D-serine transport via proton symport (DSERt2)
   H+ [extracellular space] + D-Serine [extracellular space] -> H+ [cytosol] + D-Serine [cytosol]
   Genes: k141_47_17

40. Iron (II) transport via ABC system (FE2abc)
   ATP [cytosol] + Fe2+ [extracellular space] + H2O [cytosol] -> ADP [cytosol] + Fe2+ [cytosol] + H+ [cytosol] + Phosphate [cytosol]
   Genes: k141_15_100 or k141_27_60 or k141_39_13 or (k141_15_99 and k141_27_60) or (k141_19_7 and k141_53_99) or (k141_39_12 and k141_39_13)

41. Iron (III) transport via ABC system (FE3abc), EC 3.6.3.30
   ATP [cytosol] + Iron (Fe3+) [extracellular space] + H2O [cytosol] -> ADP [cytosol] + Iron (Fe3+) [cytosol] + H+ [cytosol] + Phosphate [cytosol]
   Genes: k141_19_11 or k141_19_6 or k141_39_18 or k141_39_45 or k141_49_16 or (k141_19_11 and k141_19_6) or (k141_19_11 and k141_39_18) or (k141_19_11 and k141_39_45) or (k141_19_6 and k141_39_11) or (k141_19_6 and k141_39_12) or (k141_19_6 and k141_39_18) or (k141_39_18 and k141_39_45) or (k141_19_11 and k141_19_6 and k141_39_18) or (k141_19_11 and k141_39_18 and k141_39_45)

42. Iron  III  dicitrate transport via ABC system (FEDCabc)
   ATP [cytosol] + 2 Citrate [extracellular space] + Iron (Fe3+) [extracellular space] + H2O [cytosol] -> ADP [cytosol] + 2 Citrate [cytosol] + Iron (Fe3+) [cytosol] + H+ [cytosol] + Phosphate [cytosol]
   Genes: k141_19_11 or k141_19_7 or k141_39_35 or k141_39_44 or (k141_19_11 and k141_19_6) or (k141_19_11 and k141_39_12) or (k141_19_11 and k141_19_6 and k141_39_12)

43. D-fructose transport via PEP:Pyr PTS (FRUpts)
   D-Fructose [extracellular space] + Phosphoenolpyruvate [cytosol] -> D-Fructose 1-phosphate [cytosol] + Pyruvate [cytosol]
   Genes: k141_19_54

44. Fumarate reversible transport via symport (FUMt2r)
   Fumarate [extracellular space] + H+ [extracellular space] -> Fumarate [cytosol] + H+ [cytosol]
   Genes: k141_52_173

45. Galactitol transport via PEP:Pyr PTS (GALTpts)
   Galactitol [extracellular space] + Phosphoenolpyruvate [cytosol] -> Galactitol 1-phosphate [cytosol] + Pyruvate [cytosol]
   Genes: k141_19_54

46. D-galactose transport via ABC system (GALabc), EC 3.6.3.17
   ATP [cytosol] + D-Galactose [extracellular space] + H2O [cytosol] -> ADP [cytosol] + D-Galactose [cytosol] + H+ [cytosol] + Phosphate [cytosol]
   Genes: k141_58_153

47. D galactose transport in via proton symport (GALt2)
   D-Galactose [extracellular space] + H+ [extracellular space] -> D-Galactose [cytosol] + H+ [cytosol]
   Genes: k141_53_55

48. D-glucosamine transport via PEP:Pyr PTS (GAMpts)
   D-Glucosamine [extracellular space] + Phosphoenolpyruvate [cytosol] -> D-Glucosamine 6-phosphate [cytosol] + Pyruvate [cytosol]
   Genes: k141_19_54

49. D-glucuronate transport via proton symport, reversible (GLCURt2r)
   D-Glucuronate [extracellular space] + H+ [extracellular space] -> D-Glucuronate [cytosol] + H+ [cytosol]
   Genes: k141_19_117

50. D-glucose transport via ABC system (GLCabc), EC 3.6.3.17
   ATP [cytosol] + D-Glucose [extracellular space] + H2O [cytosol] -> ADP [cytosol] + D-Glucose [cytosol] + H+ [cytosol] + Phosphate [cytosol]
   Genes: k141_58_267 or (k141_58_266 and k141_58_267)

51. D-glucose transport via PEP:Pyr PTS (GLCpts)
   D-Glucose [extracellular space] + Phosphoenolpyruvate [cytosol] -> D-Glucose 6-phosphate [cytosol] + Pyruvate [cytosol]
   Genes: k141_19_54

52. L-glutamine transport via ABC system (GLNabc), EC 3.6.3.21
   ATP [cytosol] + L-Glutamine [extracellular space] + H2O [cytosol] -> ADP [cytosol] + L-Glutamine [cytosol] + H+ [cytosol] + Phosphate [cytosol]
   Genes: k141_0_40 or k141_49_26 or k141_49_27 or k141_52_209 or k141_52_27 or (k141_49_24 and k141_49_27) or (k141_49_26 and k141_49_27 and k141_52_208) or (k141_49_24 and k141_49_26 and k141_49_27 and k141_59_19)

53. L-glutamate transport via ABC system (GLUabc), EC 3.6.3.21
   ATP [cytosol] + L-Glutamate [extracellular space] + H2O [cytosol] -> ADP [cytosol] + L-Glutamate [cytosol] + H+ [cytosol] + Phosphate [cytosol]
   Genes: k141_49_26 or k141_49_27 or k141_52_209 or k141_52_27 or (k141_49_26 and k141_49_27)

54. L glutamate transport via proton symport  reversible (GLUt2r)
   L-Glutamate [extracellular space] + H+ [extracellular space] -> L-Glutamate [cytosol] + H+ [cytosol]
   Genes: k141_52_173 or k141_52_264

55. Na+/glutamate symport (GLUt4)
   L-Glutamate [extracellular space] + Sodium [extracellular space] -> L-Glutamate [cytosol] + Sodium [cytosol]
   Genes: k141_52_173 or k141_52_264

56. Glycine betaine transport via ABC system (GLYBabc)
   ATP [cytosol] + Glycine betaine [extracellular space] + H2O [cytosol] -> ADP [cytosol] + Glycine betaine [cytosol] + H+ [cytosol] + Phosphate [cytosol]
   Genes: k141_19_100 or (k141_19_100 and k141_19_101) or (k141_52_254 and k141_52_255)

57. Sn-Glycerol 3-phosphate transport via ABC system (GLYC3Pabc), EC 3.6.3.20
   ATP [cytosol] + Glycerol 3-phosphate [extracellular space] + H2O [cytosol] -> ADP [cytosol] + Glycerol 3-phosphate [cytosol] + H+ [cytosol] + Phosphate [cytosol]
   Genes: k141_58_265 and k141_58_266 and k141_58_267

58. Gly-Cys ABC transporters (GLYCYSabc)
   ATP [cytosol] + Gly-Cys [extracellular space] + H2O [cytosol] -> ADP [cytosol] + Gly-Cys [cytosol] + Phosphate [cytosol]

59. Dipeptide transport via ABC system gly-gln (GLYGLNtr)
   ATP [cytosol] + Gly-Gln [extracellular space] + H2O [cytosol] -> ADP [cytosol] + Gly-Gln [cytosol] + H+ [cytosol] + Phosphate [cytosol]

60. Tripeptide transport (GLYGLYGLNtr)
   ATP [cytosol] + Glycine-glycine-glutamine tripeptide [extracellular space] + H2O [cytosol] -> ADP [cytosol] + Glycine-glycine-glutamine tripeptide [cytosol] + H+ [cytosol] + Phosphate [cytosol]

61. Gly-Leu ABC transporters (GLYLEUtr)
   ATP [cytosol] + Gly-Leu [extracellular space] + H2O [cytosol] -> ADP [cytosol] + Gly-Leu [cytosol] + Phosphate [cytosol]

62. Dipeptide transport via ABC system gly-met (GLYMETtr)
   ATP [cytosol] + Gly-Met [extracellular space] + H2O [cytosol] -> ADP [cytosol] + Gly-Met [cytosol] + H+ [cytosol] + Phosphate [cytosol]

63. Gly-Phe ABC transporters (GLYPHEtr)
   ATP [cytosol] + Gly-Phe [extracellular space] + H2O [cytosol] -> ADP [cytosol] + Gly-Phe [cytosol] + Phosphate [cytosol]

64. Gly-Try ABC transporters (GLYTYRabc)
   ATP [cytosol] + Gly-Tyr [extracellular space] + H2O [cytosol] -> ADP [cytosol] + Gly-Tyr [cytosol] + Phosphate [cytosol]

65. Glycine transport via ABC system (GLYabcpp)
   ATP [cytosol] + Glycine [periplasm] + H2O [cytosol] -> ADP [cytosol] + Glycine [cytosol] + H+ [cytosol] + Phosphate [cytosol]
   Genes: (k141_49_27 and k141_52_209 and k141_59_19) or (k141_26_139 and k141_26_141 and k141_42_7 and k141_42_9)

66. Glutathione transport (GTHRDt2_1)
   ATP [cytosol] + Reduced glutathione [extracellular space] + H2O [cytosol] -> ADP [cytosol] + Reduced glutathione [cytosol] + H+ [cytosol] + Phosphate [cytosol]
   Genes: k141_42_32 or (k141_42_7 and k141_49_26) or (k141_49_26 and k141_49_27) or (k141_15_92 and k141_15_94 and k141_15_95) or (k141_15_94 and k141_15_95 and k141_52_124) or (k141_15_92 and k141_15_94 and k141_15_95 and k141_42_33) or (k141_15_94 and k141_15_95 and k141_42_33 and k141_52_124)

67. H2s transport (diffusion) (H2St1)
   Hydrogen sulfide [cytosol] <-> Hydrogen sulfide [extracellular space]
   Genes: none (spontaneous)

68. Bicarbonate transport via ABC (HCO3abc)
   ATP [cytosol] + H2O [cytosol] + Bicarbonate [extracellular space] -> ADP [cytosol] + H+ [cytosol] + Bicarbonate [cytosol] + Phosphate [cytosol]
   Genes: k141_0_117

69. Heme transport via ABC system (HEMEti), EC 3.6.3.41
   ATP [cytosol] + H2O [cytosol] + Protoheme [extracellular space] -> ADP [cytosol] + H+ [cytosol] + Protoheme [cytosol] + Phosphate [cytosol]
   Genes: k141_19_7 or k141_39_12

70. Hexanesulfonate transport via ABC system (HEXSabc)
   ATP [cytosol] + H2O [cytosol] + Hexanesulfonate [extracellular space] -> ADP [cytosol] + H+ [cytosol] + Hexanesulfonate [cytosol] + Phosphate [cytosol]
   Genes: k141_0_117 and k141_27_36

71. L-histidine transport via ABC system (HISabc), EC 3.6.3.21
   ATP [cytosol] + H2O [cytosol] + L-Histidine [extracellular space] -> ADP [cytosol] + H+ [cytosol] + L-Histidine [cytosol] + Phosphate [cytosol]
   Genes: k141_49_25 or k141_49_26 or k141_49_27 or k141_52_209 or k141_52_210 or k141_52_27

72. Hydroxymethl pyrimidine phosphate ABC transport (HMPPtr)
   4-Amino-5-hydroxymethyl-2-methylpyrimidine [extracellular space] + ATP [cytosol] + H2O [cytosol] -> 4-Amino-5-hydroxymethyl-2-methylpyrimidine [cytosol] + ADP [cytosol] + H+ [cytosol] + Phosphate [cytosol]
   Genes: k141_39_47

73. Na+/succinate symporter (HMR_9610)
   Sodium [extracellular space] + Succinate [extracellular space] -> Sodium [cytosol] + Succinate [cytosol]
   Genes: k141_0_5

74. L-isoleucine transport via ABC system (ILEabc)
   ATP [cytosol] + H2O [cytosol] + L-Isoleucine [extracellular space] -> ADP [cytosol] + H+ [cytosol] + L-Isoleucine [cytosol] + Phosphate [cytosol]
   Genes: k141_49_26 or k141_49_27 or k141_52_209 or k141_52_27 or (k141_26_139 and k141_42_10 and k141_42_11 and k141_42_7 and k141_42_9)

75. L isoleucine reversible transport via proton symport (ILEt2r)
   H+ [extracellular space] + L-Isoleucine [extracellular space] -> H+ [cytosol] + L-Isoleucine [cytosol]
   Genes: k141_58_107 or k141_8_9

76. Myo-Inositol transport (transport mechanism unknown - evidence from biolog data) (INOST_Et)
   Myo-Inositol [extracellular space] <-> Myo-Inositol [cytosol]

77. Inositol transport in via ABC transport (INSTabc)
   ATP [cytosol] + H2O [cytosol] + Myo-Inositol [extracellular space] -> ADP [cytosol] + H+ [cytosol] + Myo-Inositol [cytosol] + Phosphate [cytosol]
   Genes: k141_49_16

78. Lactose transport via ABC system (import) (LCTSabc)
   ATP [cytosol] + H2O [cytosol] + Lactose [extracellular space] -> ADP [cytosol] + H+ [cytosol] + Lactose [cytosol] + Phosphate [cytosol]
   Genes: k141_52_122

79. L-leucine transport via ABC system (LEUabc)
   ATP [cytosol] + H2O [cytosol] + L-Leucine [extracellular space] -> ADP [cytosol] + H+ [cytosol] + L-Leucine [cytosol] + Phosphate [cytosol]
   Genes: k141_49_26 or k141_49_27 or k141_52_209 or k141_52_27 or (k141_26_139 and k141_42_10 and k141_42_11 and k141_42_7 and k141_42_9)

80. L-leucine transport in via sodium symport (LEUt4rpp)
   L-Leucine [periplasm] + Sodium [periplasm] <-> L-Leucine [cytosol] + Sodium [cytosol]
   Genes: k141_58_107

81. L leucine reversible transport via proton symport (LEUt2r)
   H+ [extracellular space] + L-Leucine [extracellular space] -> H+ [cytosol] + L-Leucine [cytosol]
   Genes: k141_58_107 or k141_8_9

82. Tripeptide transport (LYSGLUGLYtr)
   ATP [cytosol] + H2O [cytosol] + Lysine-glutamine-glycine tripeptide [extracellular space] -> ADP [cytosol] + H+ [cytosol] + Lysine-glutamine-glycine tripeptide [cytosol] + Phosphate [cytosol]

83. MALTHPabc
   ATP [cytosol] + H2O [cytosol] + Maltoheptaose [extracellular space] -> ADP [cytosol] + H+ [cytosol] + Maltoheptaose [cytosol] + Phosphate [cytosol]
   Genes: k141_58_267

84. Maltohexaose transport via ABC system (MALTHXabc)
   ATP [cytosol] + H2O [cytosol] + Maltohexaose [extracellular space] -> ADP [cytosol] + H+ [cytosol] + Maltohexaose [cytosol] + Phosphate [cytosol]
   Genes: k141_58_267

85. Maltose transport via ABC system (MALTabc), EC 3.6.3.19
   ATP [cytosol] + H2O [cytosol] + Maltose [extracellular space] -> ADP [cytosol] + H+ [cytosol] + Maltose [cytosol] + Phosphate [cytosol]
   Genes: k141_58_267 or (k141_58_266 and k141_58_267)

86. Maltose transport via PEP:Pyr PTS (MALTpts)
   Maltose [extracellular space] + Phosphoenolpyruvate [cytosol] -> Maltose 6'-phosphate [cytosol] + Pyruvate [cytosol]
   Genes: k141_19_54

87. L malate reversible transport via proton symport (MALt2r)
   H+ [extracellular space] + L-Malate [extracellular space] -> H+ [cytosol] + L-Malate [cytosol]
   Genes: k141_52_173

88. Namalate symporter (MALt4)
   L-Malate [extracellular space] + Sodium [extracellular space] -> L-Malate [cytosol] + Sodium [cytosol]
   Genes: k141_0_5

89. MAN1P transport inout via proton symport (MAN1Pt6)
   H+ [extracellular space] + D-Mannose 1-phosphate [extracellular space] <-> H+ [cytosol] + D-Mannose 1-phosphate [cytosol]

90. D-mannose transport via PEP:Pyr PTS (MANpts)
   D-Mannose [extracellular space] + Phosphoenolpyruvate [cytosol] -> D-Mannose 6-phosphate [cytosol] + Pyruvate [cytosol]
   Genes: k141_19_54

91. D-methionine transport via ABC system (METDabc)
   ATP [cytosol] + H2O [cytosol] + D-Methionine [extracellular space] -> ADP [cytosol] + H+ [cytosol] + D-Methionine [cytosol] + Phosphate [cytosol]
   Genes: (k141_47_2 and k141_53_60) or (k141_53_59 and k141_53_60) or (k141_47_2 and k141_53_59 and k141_53_60) or (k141_49_25 and k141_49_26 and k141_49_27) or (k141_53_58 and k141_53_59 and k141_53_60)

92. L-Methionine S-oxide transport via ABC system (METSOX1abc)
   ATP [cytosol] + H2O [cytosol] + L-Methionine Sulfoxide [extracellular space] -> ADP [cytosol] + H+ [cytosol] + L-Methionine Sulfoxide [cytosol] + Phosphate [cytosol]
   Genes: k141_47_2

93. L-Methionine R-oxide transport via ABC system (METSOX2abc)
   ATP [cytosol] + H2O [cytosol] + L-methionine-R-sulfoxide [extracellular space] -> ADP [cytosol] + H+ [cytosol] + L-methionine-R-sulfoxide [cytosol] + Phosphate [cytosol]
   Genes: k141_47_2

94. L-methionine transport via ABC system (METabc)
   ATP [cytosol] + H2O [cytosol] + L-Methionine [extracellular space] -> ADP [cytosol] + H+ [cytosol] + L-Methionine [cytosol] + Phosphate [cytosol]
   Genes: k141_49_26 or k141_49_27 or k141_52_209 or k141_52_27 or k141_53_60 or (k141_47_2 and k141_53_59) or (k141_47_2 and k141_53_60) or (k141_53_59 and k141_53_60) or (k141_47_2 and k141_53_59 and k141_53_60) or (k141_49_25 and k141_49_26 and k141_49_27) or (k141_53_58 and k141_53_59 and k141_53_60)

95. Na+/fumarate symporter (MFUMt8)
   Fumarate [extracellular space] + Sodium [extracellular space] -> Fumarate [cytosol] + Sodium [cytosol]
   Genes: k141_0_5

96. Mannitol transport via PEP:Pyr PTS (MNLpts)
   D-Mannitol [extracellular space] + Phosphoenolpyruvate [cytosol] -> D-Mannitol 1-phosphate [cytosol] + Pyruvate [cytosol]
   Genes: k141_19_54

97. Methanesulfonate transport via ABC system (MSO3abc)
   ATP [cytosol] + H2O [cytosol] + Methanesulfonate [extracellular space] -> ADP [cytosol] + H+ [cytosol] + Methanesulfonate [cytosol] + Phosphate [cytosol]
   Genes: k141_0_117 and k141_27_36

98. NADH: quinone oxidoreductas, NQR-type (NADHNQR)
   4 H+ [cytosol] + Sodium [cytosol] + Nicotinamide adenine dinucleotide - reduced [cytosol] + Ubiquinone-8 [cytosol] -> 3 H+ [periplasm] + Sodium [periplasm] + Nicotinamide adenine dinucleotide [cytosol] + Ubiquinol-8 [cytosol]
   Genes: k141_52_97 and k141_52_98

99. Potassium/sodium symport system (periplasm) (NAKt2pp)
   Potassium [periplasm] + Sodium [periplasm] -> Potassium [cytosol] + Sodium [cytosol]
   Genes: k141_58_91

100. Potassium transport via uniport (facilitated diffusion) (Kt1)
   Potassium [extracellular space] <-> Potassium [cytosol]
   Genes: k141_39_2 or k141_39_4 or k141_58_92

101. NAKtr
   Potassium [cytosol] + Sodium [extracellular space] -> Potassium [extracellular space] + Sodium [cytosol]
   Genes: k141_19_76

102. Cadminum transport out via antiport (CD2t4)
   Cadmium [cytosol] + H+ [extracellular space] + Potassium [extracellular space] -> Cadmium [extracellular space] + H+ [cytosol] + Potassium [cytosol]
   Genes: k141_15_89

103. Potassium ABC transporter (Kabc), EC 3.6.3.10, 3.6.3.12
   ATP [cytosol] + H2O [cytosol] + Potassium [extracellular space] -> ADP [cytosol] + H+ [cytosol] + Potassium [cytosol] + Phosphate [cytosol]
   Genes: k141_24_6 or k141_24_7 or k141_24_8 or (k141_24_6 and k141_24_7 and k141_24_8)

104. Zinc transport out via antiport (ZN2t4)
   H+ [extracellular space] + Potassium [extracellular space] + Zinc [cytosol] -> H+ [cytosol] + Potassium [cytosol] + Zinc [extracellular space]
   Genes: k141_15_89

105. Zinc transport via ABC system (ZNabc), EC 3.6.3.5
   ATP [cytosol] + H2O [cytosol] + Zinc [extracellular space] -> ADP [cytosol] + H+ [cytosol] + Phosphate [cytosol] + Zinc [cytosol]
   Genes: k141_15_98 or k141_26_30 or (k141_26_29 and k141_26_30) or (k141_26_29 and k141_26_31) or (k141_15_95 and k141_42_32 and k141_52_125) or (k141_26_29 and k141_26_30 and k141_26_31)

106. Sodium proton antiporter (H:NA is 2) (NAt3_2)
   2 H+ [extracellular space] + Sodium [cytosol] -> 2 H+ [cytosol] + Sodium [extracellular space]
   Genes: (k141_53_41 and k141_58_97) or (k141_53_35 and k141_53_41 and k141_58_97)

107. Ammonia ireversible transport (periplasm) (NH4tpp_1)
   H+ [periplasm] + Ammonium [periplasm] -> H+ [cytosol] + Ammonium [cytosol]
   Genes: k141_26_21

108. Phenylethylalcohol transport (PEAt)
   Phenylethyl alcohol [cytosol] <-> Phenylethyl alcohol [extracellular space]

109. PIMEtr
   Pimelate [extracellular space] -> Pimelate [cytosol]

110. Phosphate transport via ABC system (PIabc), EC 3.6.3.27
   ATP [cytosol] + H2O [cytosol] + Phosphate [extracellular space] -> ADP [cytosol] + H+ [cytosol] + 2 Phosphate [cytosol]
   Genes: k141_58_72 or k141_58_73 or k141_58_74 or k141_58_75 or (k141_58_74 and k141_58_75) or (k141_58_73 and k141_58_74 and k141_58_75) or (k141_58_72 and k141_58_73 and k141_58_74 and k141_58_75)

111. Phosphate transport in/out via three Na+ symporter (PIt7)
   3 Sodium [extracellular space] + Phosphate [extracellular space] -> 3 Sodium [cytosol] + Phosphate [cytosol]
   Genes: k141_15_78

112. Inorganic diphosphatase (sodium translocation) (PPANA)
   H2O [cytosol] + Sodium [cytosol] + Diphosphate [cytosol] -> H+ [cytosol] + Sodium [extracellular space] + 2 Phosphate [cytosol]
   Genes: k141_19_108

113. Propanoyl phosphate transport (transport mechanism unknown - evidence from biolog data) (PPAP_Et)
   Propanoyl phosphate [extracellular space] <-> Propanoyl phosphate [cytosol]

114. Diphosphate transport in via ABC system (PPIabc)
   ATP [cytosol] + H2O [cytosol] + Diphosphate [extracellular space] -> ADP [cytosol] + H+ [cytosol] + Phosphate [cytosol] + Diphosphate [cytosol]
   Genes: k141_58_72 and k141_58_73 and k141_58_74 and k141_58_75

115. Tripeptide Opp3 transport (PROHISGLUtr)
   ATP [cytosol] + H2O [cytosol] + Proline-histidine-glutamine tripeptide [extracellular space] -> ADP [cytosol] + H+ [cytosol] + Phosphate [cytosol] + Proline-histidine-glutamine tripeptide [cytosol]
   Genes: k141_15_94 and k141_15_95 and k141_15_96

116. L-proline transport via ABC system (PROabc)
   ATP [cytosol] + H2O [cytosol] + L-Proline [extracellular space] -> ADP [cytosol] + H+ [cytosol] + Phosphate [cytosol] + L-Proline [cytosol]
   Genes: k141_49_26 or k141_49_27 or k141_52_209 or k141_52_27 or (k141_19_100 and k141_19_101) or (k141_19_101 and k141_7_40) or (k141_52_254 and k141_52_255)

117. Putrescine transport via ABC system (PTRCabc), EC 3.6.3.31
   ATP [cytosol] + H2O [cytosol] + Putrescine [extracellular space] -> ADP [cytosol] + H+ [cytosol] + Phosphate [cytosol] + Putrescine [cytosol]
   Genes: k141_0_111 or k141_26_79 or (k141_0_109 and k141_0_110 and k141_49_16) or (k141_0_107 and k141_0_109 and k141_0_110 and k141_49_16) or (k141_0_108 and k141_0_109 and k141_0_110 and k141_0_111) or (k141_0_108 and k141_0_109 and k141_0_110 and k141_39_47)

118. Riboflavin transport in via proton symport (RIBFLVt2)
   H+ [extracellular space] + Riboflavin C17H20N4O6 [extracellular space] -> H+ [cytosol] + Riboflavin C17H20N4O6 [cytosol]
   Genes: k141_58_33 and k141_58_34 and k141_58_35

119. L-Rhamnose transport (transport mechanism unknown - evidence from biolog data) (RMN_Et)
   L-Rhamnose [extracellular space] <-> L-Rhamnose [cytosol]

120. L-rhamnose transport (ATP-dependent) (RMNabc)
   ATP [cytosol] + H2O [cytosol] + L-Rhamnose [extracellular space] -> ADP [cytosol] + H+ [cytosol] + Phosphate [cytosol] + L-Rhamnose [cytosol]
   Genes: k141_15_96

121. Tripeptide transport (SERGLUGLNtr)
   ATP [cytosol] + H2O [cytosol] + Serine-glutamine-glycine tripeptide [extracellular space] -> ADP [cytosol] + H+ [cytosol] + Phosphate [cytosol] + Serine-glutamine-glycine tripeptide [cytosol]
   Genes: k141_15_94 and k141_15_95 and k141_15_96

122. L-serine transport via ABC system (periplasm) (SERabcpp)
   ATP [cytosol] + H2O [cytosol] + L-Serine [periplasm] -> ADP [cytosol] + H+ [cytosol] + Phosphate [cytosol] + L-Serine [cytosol]
   Genes: k141_26_139 and k141_26_141 and k141_42_7 and k141_42_9

123. Siderophore Mediated Iron Acquisition: Staphyloferrin B transport via ABC (SMIA2abc)
   ATP [cytosol] + H2O [cytosol] + Iron bound extracellular staphyloferrin A [extracellular space] -> ADP [cytosol] + Fe2+ [cytosol] + H+ [cytosol] + Phosphate [cytosol] + Staphyloferrin A [cytosol]
   Genes: k141_39_12 and k141_39_13

124. Siderophore Mediated Iron Acquisition: Staphyloferrin A export (SMIA1Eabc)
   ATP [cytosol] + H2O [cytosol] + Staphyloferrin A [cytosol] -> ADP [cytosol] + H+ [cytosol] + Phosphate [cytosol] + Staphyloferrin A [extracellular space]
   Genes: k141_39_13

125. Spermidine transport via ABC system (SPMDabc), EC 3.6.3.31
   ATP [cytosol] + H2O [cytosol] + Spermidine [extracellular space] -> ADP [cytosol] + H+ [cytosol] + Phosphate [cytosol] + Spermidine [cytosol]
   Genes: k141_0_109 or k141_0_111 or (k141_0_109 and k141_0_110 and k141_49_16) or (k141_0_107 and k141_0_109 and k141_0_110 and k141_49_16) or (k141_0_108 and k141_0_109 and k141_0_110 and k141_0_111) or (k141_0_108 and k141_0_109 and k141_0_110 and k141_39_47)

126. Sucrose transport via PEP:Pyr PTS (SUCpts)
   Phosphoenolpyruvate [cytosol] + Sucrose [extracellular space] -> Pyruvate [cytosol] + Sucrose 6-phosphate [cytosol]
   Genes: k141_19_54

127. Sulfate transport via ABC system (SULabc), EC 3.6.3.25
   ATP [cytosol] + H2O [cytosol] + Sulfate [extracellular space] -> ADP [cytosol] + H+ [cytosol] + Phosphate [cytosol] + Sulfate [cytosol]
   Genes: k141_15_44 or k141_26_57 or k141_26_79 or k141_49_17 or (k141_26_57 and k141_49_17)

128. Sulfur diffusion (St)
   Sulfur [extracellular space] <-> Sulfur [cytosol]
   Genes: none (spontaneous)

129. Taurine transport via ABC system (TAURabc), EC 3.6.3.36
   ATP [cytosol] + H2O [cytosol] + Taurine [extracellular space] -> ADP [cytosol] + H+ [cytosol] + Phosphate [cytosol] + Taurine [cytosol]
   Genes: k141_0_117 or k141_27_36 or (k141_0_117 and k141_27_36) or (k141_27_36 and k141_27_37)

130. Thiamine transport via ABC system (THMabc)
   ATP [cytosol] + H2O [cytosol] + Thiamin [extracellular space] -> ADP [cytosol] + H+ [cytosol] + Phosphate [cytosol] + Thiamin [cytosol]
   Genes: k141_39_47

131. L threonine reversible transport via proton symport (THRt2r)
   H+ [extracellular space] + L-Threonine [extracellular space] -> H+ [cytosol] + L-Threonine [cytosol]
   Genes: k141_52_299

132. Alpha,alpha'-Trehalose 6-phosphate transport (transport mechanism unknown - evidence from biolog data) (TRE6P_Et)
   Alpha,alpha'-Trehalose 6-phosphate [extracellular space] <-> Alpha,alpha'-Trehalose 6-phosphate [cytosol]

133. Trehalose  transport via ABC system (TREabc)
   ATP [cytosol] + H2O [cytosol] + Trehalose [extracellular space] -> ADP [cytosol] + H+ [cytosol] + Phosphate [cytosol] + Trehalose [cytosol]
   Genes: k141_58_267

134. Trehalose transport via PEP:Pyr PTS (TREpts), EC 2.7.1.69
   Phosphoenolpyruvate [cytosol] + Trehalose [extracellular space] -> Pyruvate [cytosol] + Alpha,alpha'-Trehalose 6-phosphate [cytosol]
   Genes: k141_19_54

135. Thiosulfate transport via ABC system (TSULabc), EC 3.6.3.25
   ATP [cytosol] + H2O [cytosol] + Thiosulfate [extracellular space] -> ADP [cytosol] + H+ [cytosol] + Phosphate [cytosol] + Thiosulfate [cytosol]
   Genes: k141_15_44 or k141_26_57 or k141_49_17 or (k141_26_57 and k141_49_17)

136. Uracil transport in via proton symport (URAt2)
   H+ [extracellular space] + Uracil [extracellular space] -> H+ [cytosol] + Uracil [cytosol]
   Genes: k141_27_69

137. L-valine transport via ABC system (VALabc)
   ATP [cytosol] + H2O [cytosol] + L-Valine [extracellular space] -> ADP [cytosol] + H+ [cytosol] + Phosphate [cytosol] + L-Valine [cytosol]
   Genes: k141_49_26 or k141_49_27 or k141_52_209 or k141_52_27 or (k141_26_139 and k141_42_10 and k141_42_11 and k141_42_7 and k141_42_9)

138. L valine reversible transport via proton symport (VALt2r)
   H+ [extracellular space] + L-Valine [extracellular space] -> H+ [cytosol] + L-Valine [cytosol]
   Genes: k141_58_107 or k141_8_9

139. Xanthine transport in via proton symport (XANt2)
   H+ [extracellular space] + Xanthine [extracellular space] -> H+ [cytosol] + Xanthine [cytosol]
   Genes: k141_27_69

140. D-xylose transport via ABC system (XYLabc)
   ATP [cytosol] + H2O [cytosol] + D-Xylose [extracellular space] -> ADP [cytosol] + H+ [cytosol] + Phosphate [cytosol] + D-Xylose [cytosol]
   Genes: k141_52_122 or (k141_15_96 and k141_52_125) or (k141_58_154 and k141_58_155)

141. D-xylose transport in via proton symport (XYLt2)
   H+ [extracellular space] + D-Xylose [extracellular space] -> H+ [cytosol] + D-Xylose [cytosol]
   Genes: k141_53_55

142. Facilitated diffusion (r0963)
   Folate [extracellular space] -> Folate [cytosol]
   Genes: k141_58_33 and k141_58_34 and k141_58_35

143. Acetoin transport via ABC system (ACTNabc)
   R Acetoin [extracellular space] + ATP [cytosol] + H2O [cytosol] -> R Acetoin [cytosol] + ADP [cytosol] + H+ [cytosol] + Phosphate [cytosol]
   Genes: k141_0_40 or (k141_0_40 and k141_0_41)

144. Acetoin efflux  via ABC system (ACTNabc1)
   R Acetoin [cytosol] + ATP [cytosol] + H2O [cytosol] -> R Acetoin [extracellular space] + ADP [cytosol] + H+ [cytosol] + Phosphate [cytosol]
   Genes: k141_0_40 and k141_0_41

145. Choline transport via ABC system (CHLabc)
   ATP [cytosol] + Choline [extracellular space] + H2O [cytosol] -> ADP [cytosol] + Choline [cytosol] + H+ [cytosol] + Phosphate [cytosol]
   Genes: k141_19_100 and k141_19_101

146. T00114b (CHLabc_rev)
   ATP [cytosol] + Choline [cytosol] + H2O [cytosol] -> ADP [cytosol] + Choline [extracellular space] + H+ [cytosol] + Phosphate [cytosol]
   Genes: k141_19_100 and k141_19_101

147. Cobalt (Co+2) transport via diffusion (extracellular to cytoplasm) (COBALTt5)
   Co2+ [cytosol] <-> Co2+ [extracellular space]
   Genes: k141_15_89 or k141_52_166 or k141_52_233

148. Cobalt transport via ABC system (COabc)
   ATP [cytosol] + Co2+ [extracellular space] + H2O [cytosol] -> ADP [cytosol] + Co2+ [cytosol] + H+ [cytosol] + Phosphate [cytosol]
   Genes: k141_39_47 or k141_58_33 or (k141_15_95 and k141_42_32 and k141_52_125) or (k141_58_33 and k141_58_34 and k141_58_35)

149. Copper transport via ABC system (Cuabc), EC 3.6.3.4
   ATP [cytosol] + Copper [extracellular space] + H2O [cytosol] -> ADP [cytosol] + Copper [cytosol] + H+ [cytosol] + Phosphate [cytosol]
   Genes: k141_58_43

150. Copper export via ATPase (Cut1), EC 3.6.3.4
   ATP [cytosol] + Copper [cytosol] + H2O [cytosol] -> ADP [cytosol] + Copper [extracellular space] + H+ [cytosol] + Phosphate [cytosol]
   Genes: k141_58_43

151. Magnesium transport via ABC system (MG2abc), EC 3.6.3.2
   ATP [cytosol] + H2O [cytosol] + Magnesium [extracellular space] -> ADP [cytosol] + H+ [cytosol] + Magnesium [cytosol] + Phosphate [cytosol]
   Genes: k141_52_233 or k141_52_246

152. Magnesium transport in/out via permease (no H+) (MGt5)
   Magnesium [cytosol] <-> Magnesium [extracellular space]
   Genes: k141_15_89 or k141_26_137 or k141_52_166 or k141_52_233 or k141_58_402

153. Manganese transport via ABC system (MNabc), EC 3.6.3.35
   ATP [cytosol] + H2O [cytosol] + Manganese [extracellular space] -> ADP [cytosol] + H+ [cytosol] + Manganese [cytosol] + Phosphate [cytosol]
   Genes: k141_49_69 or (k141_26_29 and k141_26_30) or (k141_26_29 and k141_26_31) or (k141_26_29 and k141_39_45) or (k141_26_30 and k141_26_31)

154. Mn2t
   2 H+ [extracellular space] + Manganese [cytosol] -> 2 H+ [cytosol] + Manganese [extracellular space]
   Genes: k141_53_91

155. Manganese transport in via proton symport (MNt2)
   H+ [extracellular space] + Manganese [extracellular space] -> H+ [cytosol] + Manganese [cytosol]
   Genes: k141_53_91

156. Molybdate transport via ABC system (MOBDabc), EC 3.6.3.29
   ATP [cytosol] + H2O [cytosol] + Molybdate [extracellular space] -> ADP [cytosol] + H+ [cytosol] + Molybdate [cytosol] + Phosphate [cytosol]
   Genes: k141_0_122 or k141_26_57 or k141_26_80 or k141_49_17 or (k141_26_57 and k141_49_17)

157. T06232b (MOBDabc_rev), EC 3.6.3.29
   ATP [cytosol] + H2O [cytosol] + Molybdate [cytosol] -> ADP [cytosol] + H+ [cytosol] + Molybdate [extracellular space] + Phosphate [cytosol]
   Genes: k141_49_17

158. Nickel transport via ABC system (NIabc), EC 3.6.3.24
   ATP [cytosol] + H2O [cytosol] + Nickel [extracellular space] -> ADP [cytosol] + H+ [cytosol] + Nickel [cytosol] + Phosphate [cytosol]
   Genes: k141_53_60 or (k141_15_94 and k141_42_32 and k141_42_33) or (k141_15_95 and k141_42_32 and k141_52_125) or (k141_15_92 and k141_15_93 and k141_15_95 and k141_42_34)

159. Nickel transport in/out via permease(noH+) (NIt5)
   Nickel [cytosol] <-> Nickel [extracellular space]

160. D-ribose transport via ABC system (RIBabc), EC 3.6.3.17
   ATP [cytosol] + H2O [cytosol] + D-Ribose [extracellular space] -> ADP [cytosol] + H+ [cytosol] + Phosphate [cytosol] + D-Ribose [cytosol]
   Genes: k141_58_267 or (k141_58_154 and k141_58_155) or (k141_58_266 and k141_58_267) or (k141_58_153 and k141_58_154 and k141_58_155) or (k141_58_154 and k141_58_155 and k141_58_156) or (k141_58_153 and k141_58_154 and k141_58_155 and k141_58_156)

161. D ribose transport out via ABC system (RIBabc1)
   ATP [cytosol] + H2O [cytosol] + D-Ribose [cytosol] -> ADP [cytosol] + H+ [cytosol] + Phosphate [cytosol] + D-Ribose [extracellular space]
   Genes: k141_58_153 and k141_58_154 and k141_58_155 and k141_58_156

Genes: k141_19_54, k141_0_40, k141_0_41, k141_49_26, k141_49_27, k141_52_209, k141_52_27, k141_26_139, k141_42_10, k141_42_11, k141_42_7, k141_42_9, k141_53_55, k141_52_307, k141_52_173, k141_52_264, k141_58_33, k141_58_34, k141_58_35, k141_30_7, k141_15_98, k141_58_43, k141_15_89, k141_52_122, k141_42_32, k141_19_100, k141_19_101, k141_52_166, k141_52_233, k141_39_47, k141_15_95, k141_52_125, k141_49_24, k141_26_41, k141_26_35, k141_47_17, k141_15_93, k141_15_100, k141_27_60, k141_39_13, k141_15_99, k141_19_7, k141_53_99, k141_39_12, k141_19_11, k141_19_6, k141_39_18, k141_39_45, k141_49_16, k141_39_11, k141_39_35, k141_39_44, k141_58_153, k141_19_117, k141_58_267, k141_58_266, k141_52_208, k141_59_19, k141_52_254, k141_52_255, k141_58_265, k141_26_141, k141_15_92, k141_15_94, k141_52_124, k141_42_33, k141_0_117, k141_27_36, k141_49_25, k141_52_210, k141_0_5, k141_58_107, k141_8_9, k141_24_6, k141_24_7, k141_24_8, k141_39_2, k141_39_4, k141_58_92, k141_47_2, k141_53_60, k141_53_59, k141_53_58, k141_52_246, k141_26_137, k141_58_402, k141_49_69, k141_26_29, k141_26_30, k141_26_31, k141_53_91, k141_0_122, k141_26_57, k141_26_80, k141_49_17, k141_52_97, k141_52_98, k141_58_91, k141_19_76, k141_53_41, k141_58_97, k141_53_35, k141_26_21, k141_42_34, k141_58_72, k141_58_73, k141_58_74, k141_58_75, k141_15_78, k141_19_108, k141_15_96, k141_7_40, k141_0_111, k141_26_79, k141_0_109, k141_0_110, k141_0_107, k141_0_108, k141_58_154, k141_58_155, k141_58_156, k141_15_44, k141_27_37, k141_52_299, k141_27_69